Central Metabolism in an organism or community that the file does not name
Subsystem of SRR9275468.asm1 (Gibbons-Lab/2021_microbiome_course_data), a genome-scale metabolic model of an organism or community that the file does not name. It holds 6 reactions and 11 genes.
The model file names no subsystems; reactions are grouped by the subsystem or pathway that their identifiers have in BiGG, VMH, KEGG or MetaCyc, so a group may be only a fragment of its pathway.

- 3-Hydroxypropanal + H+ + NADH <=> 1,3-Propanediol + NAD+ in the cytosol. 1,3-propanediol dehydrogenase (EC 1.1.1.202), encoded by k79_382_41.
- Butanoyl-CoA <=> Isobutyryl-CoA in the cytosol. Isobutyryl-CoA mutase (EC 5.4.99.13), encoded by k79_237_45.
- Myo-Inositol + NAD+ => 2-Inosose + H+ + NADH in the cytosol. Inositol 2-dehydrogenase (EC 1.1.1.18), encoded by k79_135_22 or k79_228_12 or k79_44_48.
- Acetoacetate + Succinyl-CoA <=> Acetoacetyl-CoA + Succinate in the cytosol. 3-oxoacid CoA-transferase (Succinyl-CoA: acetoacetate) (EC 2.8.3.5), encoded by k79_69_24.
- 2 H+ [periplasm] + Menaquinone 8 [cytosol] + Succinate [cytosol] => Fumarate [cytosol] + 2 H+ [cytosol] + Menaquinol 8 [cytosol]. Fumarate reductase / succinate dehydrogenase (irreversible) (periplasmic, membrane potential dissipating), encoded by k79_337_2 or (k79_136_27 and k79_136_28 and k79_136_29).
- ATP + Phosphate + Pyruvate => AMP + H+ + Phosphoenolpyruvate + Diphosphate in the cytosol. Pyruvate,phosphate dikinase. (EC 2.7.9.1), encoded by k79_212_28.